# Peptidoglycan biosynthesis - Ectopseudomonas mendocina NK-01
KEGG pathway pmk00550
Organism: Ectopseudomonas mendocina NK-01 (Prokaryotes > Bacteria > other Gammaproteobacteria > Ectopseudomonas)
Projected from a reference pathway through KEGG orthologs, so not all of it need apply to this organism.
Class: Metabolism > Glycan biosynthesis and metabolism

Peptidoglycan is a macromolecule made of long aminosugar strands cross-linked by short peptides. It forms the cell wall in bacteria surrounding the cytoplasmic membrane. The glycan strands are typically comprised of repeating N-acetylglucosamine (GlcNAc) and N-acetylmuramic acid (MurNAc) disaccharides. Each MurNAc is linked to a peptide of three to five amino acid residues. Disaccharide subunits are first assembled on the cytoplasmic side of the bacterial membrane on a polyisoprenoid anchor (lipid I and II). Polymerization of disaccharide subunits by transglycosylases and cross-linking of glycan strands by transpeptidases occur on the other side of the membrane. Bacterial cell wall biosynthesis inhibitors form a major class of antibiotics.

Reactions:
* UDP-N-acetyl-alpha-D-glucosamine => UDP-N-acetyl-3-(1-carboxyvinyl)-D-glucosamine. Phosphoenolpyruvate + UDP-N-acetyl-alpha-D-glucosamine <=> UDP-N-acetyl-3-(1-carboxyvinyl)-D-glucosamine + Orthophosphate (R00660, EC 2.5.1.7). Catalysed by UDP-N-acetylglucosamine 1-carboxyvinyltransferase: MDS_0971.
* UDP-N-acetyl-3-(1-carboxyvinyl)-D-glucosamine => UDP-N-acetylmuramate. UDP-N-acetylmuramate + NAD+ <=> UDP-N-acetyl-3-(1-carboxyvinyl)-D-glucosamine + NADH + H+ (R03191, EC 1.3.1.98). Catalysed by UDP-N-acetylmuramate dehydrogenase: MDS_1672.
* UDP-N-acetylmuramate => UDP-N-acetylmuramoyl-L-alanine. ATP + UDP-N-acetylmuramate + L-Alanine <=> ADP + Orthophosphate + UDP-N-acetylmuramoyl-L-alanine (R03193, EC 6.3.2.8). Catalysed by UDP-N-acetylmuramate--alanine ligase: MDS_1011.
* UDP-N-acetylmuramoyl-L-alanine => UDP-N-acetylmuramoyl-L-alanyl-D-glutamate. ATP + UDP-N-acetylmuramoyl-L-alanine + D-Glutamate <=> ADP + Orthophosphate + UDP-N-acetylmuramoyl-L-alanyl-D-glutamate (R02783, EC 6.3.2.9). Catalysed by UDP-N-acetylmuramoylalanine--D-glutamate ligase: MDS_1008.
* UDP-N-acetylmuramoyl-L-alanyl-gamma-D-glutamyl-L-lysine + D-Alanyl-D-alanine => UDPMurNAc(oyl-L-Ala-D-gamma-Glu-L-Lys-D-Ala-D-Ala). ATP + UDP-N-acetylmuramoyl-L-alanyl-gamma-D-glutamyl-L-lysine + D-Alanyl-D-alanine <=> ADP + Orthophosphate + UDPMurNAc(oyl-L-Ala-D-gamma-Glu-L-Lys-D-Ala-D-Ala) (R04573, EC 6.3.2.10). Catalysed by UDP-N-acetylmuramoyl-tripeptide--D-alanyl-D-alanine ligase: MDS_1006.
* UDPMurNAc(oyl-L-Ala-D-gamma-Glu-L-Lys-D-Ala-D-Ala) + di-trans,poly-cis-Undecaprenyl phosphate => MurAc(oyl-L-Ala-D-gamma-Glu-L-Lys-D-Ala-D-Ala)-diphospho-undecaprenol. UDPMurNAc(oyl-L-Ala-D-gamma-Glu-L-Lys-D-Ala-D-Ala) + di-trans,poly-cis-Undecaprenyl phosphate <=> UMP + MurAc(oyl-L-Ala-D-gamma-Glu-L-Lys-D-Ala-D-Ala)-diphospho-undecaprenol (R05629, EC 2.7.8.13). Catalysed by phospho-N-acetylmuramoyl-pentapeptide-transferase: MDS_1007.
* MurAc(oyl-L-Ala-D-gamma-Glu-L-Lys-D-Ala-D-Ala)-diphospho-undecaprenol => Undecaprenyl-diphospho-N-acetylmuramoyl-(N-acetylglucosamine)-L-alanyl-gamma-D-glutamyl-L-lysyl-D-alanyl-D-alanine. MurAc(oyl-L-Ala-D-gamma-Glu-L-Lys-D-Ala-D-Ala)-diphospho-undecaprenol + UDP-N-acetyl-alpha-D-glucosamine <=> Undecaprenyl-diphospho-N-acetylmuramoyl-(N-acetylglucosamine)-L-alanyl-gamma-D-glutamyl-L-lysyl-D-alanyl-D-alanine + UDP (R05662, EC 2.4.1.227). Catalysed by UDP-N-acetylglucosamine--N-acetylmuramyl-(pentapeptide) pyrophosphoryl-undecaprenol N-acetylglucosamine transferase: MDS_1010.
* UDP-N-acetylmuramoyl-L-alanyl-D-glutamate => UDP-N-acetylmuramoyl-L-alanyl-gamma-D-glutamyl-meso-2,6-diaminopimelate. ATP + UDP-N-acetylmuramoyl-L-alanyl-D-glutamate + meso-2,6-Diaminoheptanedioate <=> ADP + Orthophosphate + UDP-N-acetylmuramoyl-L-alanyl-gamma-D-glutamyl-meso-2,6-diaminopimelate (R02788, EC 6.3.2.13). Catalysed by UDP-N-acetylmuramoyl-L-alanyl-D-glutamate--2,6-diaminopimelate ligase: MDS_1005.
* UDP-N-acetylmuramoyl-L-alanyl-gamma-D-glutamyl-meso-2,6-diaminopimelate + D-Alanyl-D-alanine => UDP-N-acetylmuramoyl-L-alanyl-D-glutamyl-6-carboxy-L-lysyl-D-alanyl-D-alanine. ATP + UDP-N-acetylmuramoyl-L-alanyl-gamma-D-glutamyl-meso-2,6-diaminopimelate + D-Alanyl-D-alanine <=> ADP + Orthophosphate + UDP-N-acetylmuramoyl-L-alanyl-D-glutamyl-6-carboxy-L-lysyl-D-alanyl-D-alanine (R04617, EC 6.3.2.10). Catalysed by UDP-N-acetylmuramoyl-tripeptide--D-alanyl-D-alanine ligase: MDS_1006.
* UDP-N-acetylmuramoyl-L-alanyl-D-glutamyl-6-carboxy-L-lysyl-D-alanyl-D-alanine + di-trans,poly-cis-Undecaprenyl phosphate => Undecaprenyl-diphospho-N-acetylmuramoyl-L-alanyl-D-glutamyl-meso-2,6-diaminopimeloyl-D-alanyl-D-alanine. UDP-N-acetylmuramoyl-L-alanyl-D-glutamyl-6-carboxy-L-lysyl-D-alanyl-D-alanine + di-trans,poly-cis-Undecaprenyl phosphate <=> UMP + Undecaprenyl-diphospho-N-acetylmuramoyl-L-alanyl-D-glutamyl-meso-2,6-diaminopimeloyl-D-alanyl-D-alanine (R05630, EC 2.7.8.13). Catalysed by phospho-N-acetylmuramoyl-pentapeptide-transferase: MDS_1007.
* Undecaprenyl-diphospho-N-acetylmuramoyl-L-alanyl-D-glutamyl-meso-2,6-diaminopimeloyl-D-alanyl-D-alanine => Undecaprenyl-diphospho-N-acetylmuramoyl-(N-acetylglucosamine)-L-alanyl-D-glutamyl-meso-2,6-diaminopimeloyl-D-alanyl-D-alanine. Undecaprenyl-diphospho-N-acetylmuramoyl-L-alanyl-D-glutamyl-meso-2,6-diaminopimeloyl-D-alanyl-D-alanine + UDP-N-acetyl-alpha-D-glucosamine <=> Undecaprenyl-diphospho-N-acetylmuramoyl-(N-acetylglucosamine)-L-alanyl-D-glutamyl-meso-2,6-diaminopimeloyl-D-alanyl-D-alanine + UDP (R05032, EC 2.4.1.227). Catalysed by UDP-N-acetylglucosamine--N-acetylmuramyl-(pentapeptide) pyrophosphoryl-undecaprenol N-acetylglucosamine transferase: MDS_1010.
* UDP-N-acetyl-3-(1-carboxyvinyl)-D-glucosamine => UDP-N-acetylmuramate. UDP-N-acetylmuramate + NADP+ <=> UDP-N-acetyl-3-(1-carboxyvinyl)-D-glucosamine + NADPH + H+ (R03192, EC 1.3.1.98). Catalysed by UDP-N-acetylmuramate dehydrogenase: MDS_1672.
* D-Alanine <=> D-Alanyl-D-alanine. ATP + 2 D-Alanine <=> ADP + Orthophosphate + D-Alanyl-D-alanine (R01150, EC 6.3.2.4). Catalysed by D-alanine-D-alanine ligase: MDS_1012.
* trans,trans-Farnesyl diphosphate => di-trans,poly-cis-Undecaprenyl diphosphate. trans,trans-Farnesyl diphosphate + 8 Isopentenyl diphosphate <=> di-trans,poly-cis-Undecaprenyl diphosphate + 8 Diphosphate (R06447, EC 2.5.1.31). Catalysed by undecaprenyl diphosphate synthase: MDS_3326.
* di-trans,poly-cis-Undecaprenyl diphosphate => di-trans,poly-cis-Undecaprenyl phosphate. di-trans,poly-cis-Undecaprenyl diphosphate + H2O <=> di-trans,poly-cis-Undecaprenyl phosphate + Orthophosphate (R05627, EC 3.6.1.27). Catalysed by undecaprenyl-diphosphatase: MDS_2546.

Other genes on the map:
* MDS_4497: monofunctional biosynthetic peptidoglycan transglycosylase [K03814; EC 2.4.99.28]
* MDS_0579: 1A family penicillin-binding protein [K05366; EC 2.4.99.28, 3.4.16.4]
* MDS_3874: penicillin-binding protein 1B [K05365; EC 2.4.99.28, 3.4.16.4]
* MDS_0820: penicillin-binding protein 1C [K05367; EC 2.4.99.28]
* MDS_4103: peptidoglycan glycosyltransferase [K05515; EC 3.4.16.4]
* MDS_1004: peptidoglycan synthetase FtsI [K03587; EC 3.4.16.4]
* MDS_4099: serine-type D-Ala-D-Ala carboxypeptidase [K07258; EC 3.4.16.4]
* MDS_3286: D-alanyl-D-alanine carboxypeptidase/D-alanyl-D-alanine-endopeptidase [K07259; EC 3.4.16.4, 3.4.21.-]
